Phosphatidylcholine Biosynthesis PC(20:3(8Z,11Z,14Z)/22:5(4Z,7Z,10Z,13Z,16Z)) (SMP0087095, PW088114)

Organism: Rattus norvegicus
Category: Metabolite Pathway / Metabolic
Propagated by homology from PW015574

Summary:
Phosphatidylcholines (PC) are a class of phospholipids that incorporate a phosphocholine headgroup into a diacylglycerol backbone. They are the most abundant phospholipid in eukaryotic cell membranes and has both structural and signalling roles. In eukaryotes, there exist two phosphatidylcholine biosynthesis pathways: the Kennedy pathway and the methylation pathway. The Kennedy pathway begins with the direct phosphorylation of free choline into phosphocholine followed by conversion into CDP-choline and subsequently phosphatidylcholine. It is the major synthesis route in animals. The methylation pathway involves the 3 successive methylations of phosphatidylethanolamine to form phosphatidylcholine. The first reaction of the Kennedy pathway involves the cytosol-localized enzyme choline/ethanolamine kinase catalyzing the conversion of choline into phosphocholine. Second, choline-phosphate cytidylyltransferase, localized to the endoplasmic reticulum membrane, catalyzes the conversion of phosphocholine to CDP-choline. Last, choline/ethanolaminephosphotransferase catalyzes phosphatidylcholine biosynthesis from CDP-choline. It requires either magnesium or manganese ions as cofactors. A parallel Kennedy pathway forms phosphatidylethanolamine from ethanolamine - the only difference being a different enzyme, ethanolamine-phosphate cytidylyltransferase, catalyzing the second step. Phosphatidylethanolamine is also synthesized from phosphatidylserine in the mitochondrial membrane by phosphatidylserine decarboxylase. Phosphatidylethanolamine funnels into the methylation pathway in which phosphatidylethanolamine N-methyltransferase (PEMT) then catalyzes three sequential N-methylation steps to convert phosphatidylethanolamine to phosphatidylcholine. PEMT uses S-adenosyl-L-methionine as a methyl donor.

Proteins:
Phosphatidylethanolamine N-methyltransferase (Pemt, Q08388); Phosphatidylserine decarboxylase proenzyme, mitochondrial (Pisd, D3ZAW2); Choline-phosphate cytidylyltransferase A (Pcyt1a, P19836); Ethanolamine-phosphate cytidylyltransferase (Pcyt2, O88637); Choline kinase alpha (Chka, Q01134); Cholinephosphotransferase 1 (Chpt1, Q66H21)

Metabolites:
Adenosine diphosphate; Adenosine triphosphate; CDP-Choline; CDP-Ethanolamine; Carbon dioxide; Choline; Cytidine monophosphate; Cytidine triphosphate; DG(20:3(8Z,11Z,14Z)/22:5(4Z,7Z,10Z,13Z,16Z)/0:0); Ethanolamine; Hydrogen Ion; O-Phosphoethanolamine; PC(20:3(8Z,11Z,14Z)/22:5(4Z,7Z,10Z,13Z,16Z)); PE(20:3(8Z,11Z,14Z)/22:5(4Z,7Z,10Z,13Z,16Z)); PE-NMe(20:3(8Z,11Z,14Z)/22:5(4Z,7Z,10Z,13Z,16Z)); PE-NMe2(20:3(8Z,11Z,14Z)/22:5(4Z,7Z,10Z,13Z,16Z)); PS(20:3(8Z,11Z,14Z)/22:5(4Z,7Z,10Z,13Z,16Z)); Phosphorylcholine; Pyrophosphate; S-Adenosylhomocysteine; S-Adenosylmethionine

Steps:
1. PS(20:3(8Z,11Z,14Z)/22:5(4Z,7Z,10Z,13Z,16Z)) => PE(20:3(8Z,11Z,14Z)/22:5(4Z,7Z,10Z,13Z,16Z)) + Carbon dioxide; catalysed by Phosphatidylserine decarboxylase proenzyme, mitochondrial (Pisd)
2. Transport: PE(20:3(8Z,11Z,14Z)/22:5(4Z,7Z,10Z,13Z,16Z)) [Endoplasmic Reticulum Membrane] => PE(20:3(8Z,11Z,14Z)/22:5(4Z,7Z,10Z,13Z,16Z)) [Mitochondrial membrane]
3. Transport: PE(20:3(8Z,11Z,14Z)/22:5(4Z,7Z,10Z,13Z,16Z)) [Mitochondrial Inner Membrane] => PE(20:3(8Z,11Z,14Z)/22:5(4Z,7Z,10Z,13Z,16Z)) [Mitochondrial membrane]
4. PE(20:3(8Z,11Z,14Z)/22:5(4Z,7Z,10Z,13Z,16Z)) + S-Adenosylmethionine => S-Adenosylhomocysteine + PE-NMe(20:3(8Z,11Z,14Z)/22:5(4Z,7Z,10Z,13Z,16Z)); catalysed by Phosphatidylethanolamine N-methyltransferase (Pemt)
5. PE-NMe(20:3(8Z,11Z,14Z)/22:5(4Z,7Z,10Z,13Z,16Z)) + S-Adenosylmethionine => S-Adenosylhomocysteine + PE-NMe2(20:3(8Z,11Z,14Z)/22:5(4Z,7Z,10Z,13Z,16Z)); catalysed by Phosphatidylethanolamine N-methyltransferase (Pemt); EC 2.1.1.71
6. PE-NMe2(20:3(8Z,11Z,14Z)/22:5(4Z,7Z,10Z,13Z,16Z)) + S-Adenosylmethionine => PC(20:3(8Z,11Z,14Z)/22:5(4Z,7Z,10Z,13Z,16Z)) + S-Adenosylhomocysteine; catalysed by Phosphatidylethanolamine N-methyltransferase (Pemt); EC 2.1.1.71
7. Transport: PC(20:3(8Z,11Z,14Z)/22:5(4Z,7Z,10Z,13Z,16Z)) [Endoplasmic Reticulum Membrane] => PC(20:3(8Z,11Z,14Z)/22:5(4Z,7Z,10Z,13Z,16Z)) [Mitochondrial membrane]
8. Ethanolamine + Adenosine triphosphate => Adenosine diphosphate + Hydrogen Ion + O-Phosphoethanolamine; catalysed by Choline/ethanolamine kinase (Chka); EC 2.7.1.82
9. Cytidine triphosphate + O-Phosphoethanolamine => CDP-Ethanolamine + Pyrophosphate; catalysed by Ethanolamine-phosphate cytidylyltransferase (Pcyt2); EC 2.7.7.14
10. CDP-Ethanolamine + DG(20:3(8Z,11Z,14Z)/22:5(4Z,7Z,10Z,13Z,16Z)/0:0) => Cytidine monophosphate + PE(20:3(8Z,11Z,14Z)/22:5(4Z,7Z,10Z,13Z,16Z)); catalysed by Cholinephosphotransferase 1 (Chpt1)
11. Choline + Adenosine triphosphate => Adenosine diphosphate + Phosphorylcholine; catalysed by Choline/ethanolamine kinase (Chka)
12. Cytidine triphosphate + Phosphorylcholine => CDP-Choline + Pyrophosphate; catalysed by Choline-phosphate cytidylyltransferase (Pcyt1a); EC 2.7.7.15
13. CDP-Choline + DG(20:3(8Z,11Z,14Z)/22:5(4Z,7Z,10Z,13Z,16Z)/0:0) => Cytidine monophosphate + PC(20:3(8Z,11Z,14Z)/22:5(4Z,7Z,10Z,13Z,16Z)) + Hydrogen Ion; catalysed by Cholinephosphotransferase 1 (Chpt1)

References:
PMID 10493918, PMID 15489334, PMID 22673903, PMID 2166941, PMID 8381041